Path2Models BMID000000140614: Polycyclic aromatic hydrocarbon degradation
Organism: Lactobacillus brevis (strain ATCC 367 / JCM 1170)
3 reactions and 3 genes.
The model assigns no subsystems; reactions are grouped by the KEGG pathway of their KEGG reaction, so a group may be only a fragment of its pathway. Arrows are two-way because the pipeline did not curate directions.

- 1-phenanthrol + CH3-R ⇌ L-argininium(1+) + 1-methoxyphenanthrene in the intracellular. R05657 (EC 2.1.1.-), encoded by LVIS_0862 or LVIS_1026 or LVIS_2103.
- CH3-R + 1-Hydroxy-6-methoxypyrene ⇌ 1,6-Dimethoxypyrene + L-argininium(1+) in the intracellular. R09180 (EC 2.1.1.-), encoded by LVIS_0862 or LVIS_1026 or LVIS_2103.
- H(+) + S-adenosyl-L-homocysteine + 1-Methoxypyrene ⇌ S-adenosyl-L-methionine + 1-Hydroxypyrene in the intracellular. R09177 (EC 2.1.1.-), encoded by LVIS_0862 or LVIS_1026 or LVIS_2103.